C_acetobutylicum (DriesClose/Validation-PaRMMoSaHN): methylaspartate cycle
Organism: an organism or community that the file does not name
25 reactions and 10 genes.

reaction | equation | compartment | EC | gene rule | PMID
rxn00182_c0: L-Glutamate:NAD+ oxidoreductase (deaminating) | H2O + NAD + L-Glutamate <-> H+ + NH3 + NADH + 2-Oxoglutarate | cytosol | 1.4.1.3 | BCPNCO_03940 | -
rxn00256_c0: acetyl-CoA:oxaloacetate C-acetyltransferase (thioester-hydrolysing) | H2O + Acetyl-CoA + Oxaloacetate -> H+ + CoA + Citrate | cytosol | 2.3.3.3, 2.3.3.16, 2.3.3.1, 4.1.3.7 | BCPNCO_05135 | -
rxn00973_c0: citrate hydroxymutase | Citrate <-> Isocitrate | cytosol | 4.2.1.3, 4.2.1.4 | BCPNCO_05140 | -
rxn00198_c0: Isocitrate:NADP+ oxidoreductase (decarboxylating) | NADP + Isocitrate -> CO2 + 2-Oxoglutarate + NADPH | cytosol | 1.1.1.42 | BCPNCO_05145 | -
rxn01387_c0: Isocitrate:NADP+ oxidoreductase (decarboxylating) | NADP + Isocitrate <-> H+ + NADPH + Oxalosuccinate | cytosol | 1.1.1.42 | BCPNCO_05145 | -
rxn00199_c0: oxalosuccinate carboxy-lyase (2-oxoglutarate-forming) | H+ + Oxalosuccinate -> CO2 + 2-Oxoglutarate | cytosol | 1.1.1.42 | BCPNCO_05145 | -
rxn15278_c0: Isocitrate:NADP+ oxidoreductase | NADP + D-threo-Isocitric acid <-> H+ + NADPH + Oxalosuccinate | cytosol | 1.1.1.42 | BCPNCO_05145 | -
rxn15279_c0: Isocitrate:NADP+ oxidoreductase | NADP + D-erythro-Isocitric acid <-> H+ + NADPH + Oxalosuccinate | cytosol | 1.1.1.42 | BCPNCO_05145 | -
rxn01388_c0: isocitrate hydro-lyase (cis-aconitate-forming) | Isocitrate <-> H2O + cis-Aconitate | cytosol | 4.2.1.3, 4.2.1.4 | BCPNCO_05140 | -
rxn00974_c0: citrate hydro-lyase (cis-aconitate-forming) | Citrate <-> H2O + cis-Aconitate | cytosol | 4.2.1.3, 4.2.1.4 | BCPNCO_05140 | -
rxn15280_c0: isocitrate hydro-lyase (cis-aconitate-forming) | D-threo-Isocitric acid <-> H2O + cis-Aconitate | cytosol | 4.2.1.3, 4.2.1.4 | BCPNCO_05140 | -
rxn15281_c0: isocitrate hydro-lyase (cis-aconitate-forming) | D-erythro-Isocitric acid <-> H2O + cis-Aconitate | cytosol | 4.2.1.3, 4.2.1.4 | BCPNCO_05140 | -
rxn15171_c0: citrate hydroxymutase | Citrate <-> D-threo-Isocitric acid | cytosol | 4.2.1.3, 4.2.1.4 | BCPNCO_05140 | -
rxn15022_c0: Isocitrate:NADP+ oxidoreductase (decarboxylating) | NADP + D-threo-Isocitric acid -> CO2 + 2-Oxoglutarate + NADPH | cytosol | 1.1.1.42 | BCPNCO_05145 | -
rxn15172_c0: citrate hydroxymutase | Citrate <-> D-erythro-Isocitric acid | cytosol | 4.2.1.3, 4.2.1.4 | BCPNCO_05140 | -
rxn15023_c0: Isocitrate:NADP+ oxidoreductase (decarboxylating) | NADP + D-erythro-Isocitric acid -> CO2 + 2-Oxoglutarate + NADPH | cytosol | 1.1.1.42 | BCPNCO_05145 | -
rxn00799_c0: (S)-malate hydro-lyase (fumarate-forming) | L-Malate <-> H2O + Fumarate | cytosol | 4.2.1.2 | BCPNCO_01520 or BCPNCO_08550 | -
rxn08527_c0: fumarate reductase | Fumarate + Menaquinol 8 -> Succinate + Menaquinone 8 | cytosol | 1.3.5.1 | BCPNCO_00580 | -
rxn00285_c0: Succinate:CoA ligase (ADP-forming) | ATP + CoA + Succinate <-> Phosphate + ADP + Succinyl-CoA | cytosol | 6.2.1.5 | BCPNCO_19940 and BCPNCO_19945 | -
rxn09272_c0: fumarate reductase complex (i.e. FRD, involved in anaerobic respiration, repressed in aerobic respiration) | Succinate + Ubiquinone-8 -> Fumarate + Ubiquinol-8 | cytosol | 1.3.5.1 | BCPNCO_05410 | -
rxn08528_c0: fumarate reductase | Fumarate + 2-Demethylmenaquinol 8 -> Succinate + 2-Demethylmenaquinone 8 | cytosol | 1.3.5.1 | BCPNCO_00580 | -
rxn09417_c0: Succinic dehydrogenase | Succinate + Ubiquinone-6 -> Fumarate + Ubiquinol-6 | cytosol | 1.3.5.1 | BCPNCO_05410 | -
rxn13706_c0: succinate dehydrogenase (menaquinol 7:0 proton) | Fumarate [cytosol] + mql7 [extracellular space] <-> Succinate [cytosol] + Menaquinone 7 [extracellular space] | several | 1.3.5.1 | BCPNCO_00580 | -
rxn13707_c0: succinate dehydrogenase (methylmenaquinol 7: 0proton) | Fumarate [cytosol] + methymenaquinol 7 [extracellular space] -> Succinate [cytosol] + methylmenaquinone 7 [extracellular space] | several | 1.3.5.1 | BCPNCO_00580 | -
rxn01731_c0: Itaconate:CoA ligase (ADP-forming) | H+ + ATP + CoA + Itaconate <-> Phosphate + ADP + Itaconyl-CoA | cytosol | 6.2.1.5 | BCPNCO_19940 and BCPNCO_19945 | -